peptidoglycan recycling I in an organism or community that the file does not name
Subsystem of output (mishakula-group/BioEMMA_article), a genome-scale metabolic model of an organism or community that the file does not name. It holds 24 reactions and 17 genes.

reaction | equation | compartment | EC | gene rule | PMID
chitobiose N-acetylglucosaminohydrolase | H2O + Chitobiose => 2 N-Acetyl-D-glucosamine | cytosol | 3.2.1.52 | BJKHBEAE_01380 | -
D-Glucosamine 1-phosphate 1,6-phosphomutase | D-Glucosamine1-phosphate <=> D-Glucosamine phosphate | cytosol | 5.4.2.10 | BJKHBEAE_01979 | -
beta-D-Galactosyl-1,4-beta-D-glucosylceramide N-acetylhexosaminohydrolase | H2O + GA2 => LacCer + N-Acetyl-D-chondrosamine | cytosol | 3.2.1.52 | BJKHBEAE_01380 | -
N-Acetylmuramoyl-Ala amidohydrolase | H2O + N-Acetylmuramoyl-Ala <=> L-Alanine + N-Acetyl-D-muramoate | cytosol | 3.5.1.28 | BJKHBEAE_00536 or BJKHBEAE_00867 or BJKHBEAE_01272 or BJKHBEAE_01277 or BJKHBEAE_01601 or BJKHBEAE_02865 | -
Trihexosylceramide N-acetylhexosaminohydrolase | H2O + Globoside => N-Acetyl-D-chondrosamine + Trihexosylceramide | cytosol | 3.2.1.52 | BJKHBEAE_01380 | -
N-Acetyl-D-galactosamine 6-phosphate amidohydrolase | H2O + N-Acetyl-D-galactosamine 6-phosphate <=> Acetate + D-Galactosamine 6-phosphate | cytosol | 3.5.1.25 | BJKHBEAE_03744 | -
Acetyl-CoA:D-glucosamine-1-phosphate N-acetyltransferase | Acetyl-CoA + D-Glucosamine1-phosphate => H+ + CoA + N-Acetyl-D-glucosamine1-phosphate | cytosol | 2.3.1.157 | BJKHBEAE_02045 | -
UTP:N-acetyl-alpha-D-glucosamine-1-phosphate uridylyltransferase | UTP + N-Acetyl-D-glucosamine1-phosphate <=> PPi + UDP-N-acetylglucosamine | cytosol | 2.7.7.23 | BJKHBEAE_02045 | -
Phosphoenolpyruvate:UDP-N-acetyl-D-glucosamine 1-carboxyvinyl-transferase | Phosphoenolpyruvate + UDP-N-acetylglucosamine => Phosphate + UDP-N-acetylglucosamine enolpyruvate | cytosol | 2.5.1.7 | BJKHBEAE_01992 | -
UDP-N-acetylmuramate:NADP+ oxidoreductase | H+ + NADH + UDP-N-acetylglucosamine enolpyruvate => NAD + UDP-MurNAc | cytosol | 1.3.1.98 | BJKHBEAE_04333 | -
UDP-N-acetylmuramate:NADP+ oxidoreductase | H+ + NADPH + UDP-N-acetylglucosamine enolpyruvate => NADP + UDP-MurNAc | cytosol | 1.3.1.98 | BJKHBEAE_04333 | -
N-Acetyl-D-galactosaminyl-(N-acetylneuraminyl)-D-galactosyl-D- glucosylceramide N-acetylhexosaminohydrolase | H2O + GM2 => N-Acetyl-D-chondrosamine + GM3 | cytosol | 3.2.1.52 | BJKHBEAE_01380 | -
N-acetylmuramate 6-phosphate hydro-lyase (N-acetyl-D-glucosamine 6-phosphate forming) | H2O + MurNAc 6-phosphate => H+ + D-Lactate + N-Acetyl-D-glucosamine 6-phosphate | cytosol | 4.2.1.126 | BJKHBEAE_01279 | -
N-Acetyl-D-glucosamine-6-phosphate amidohydrolase | H2O + N-Acetyl-D-glucosamine 6-phosphate => Acetate + D-Glucosamine phosphate | cytosol | 3.5.1.25 | BJKHBEAE_03744 | -
murein L,D-carboxypeptidase (murein5px4p) (periplasm) | H2O + two disacharide linked murein units, pentapeptide crosslinked tetrapeptide (A2pm->D-ala) (middle of chain) <=> Ala-Ala + two disacharide linked murein units, tripeptide crosslinked tetrapeptide (A2pm->D-ala) (middle of chain) | cytosol | 3.4.17.13 | BJKHBEAE_00335 or BJKHBEAE_00478 or BJKHBEAE_01463 or BJKHBEAE_02650 | -
murein L,D-carboxypeptidase (murein5p5p) (periplasm) | H2O + two linked disacharide pentapeptide murein units (uncrosslinked, middle of chain) <=> Ala-Ala + two linked disacharide pentapeptide and tripeptide murein units (uncrosslinked, middle of chain) | cytosol | 3.4.17.13 | BJKHBEAE_00335 or BJKHBEAE_00478 or BJKHBEAE_01463 or BJKHBEAE_02650 | -
murein L,D-carboxypeptidase (murein4p4p) (periplasm) | H2O + two linked disacharide tetrapeptide murein units (uncrosslinked, middle of chain) <=> D-Alanine + two linked disacharide tetrapeptide and tripeptide murein units (uncrosslinked, middle of chain) | cytosol | 3.4.17.13 | BJKHBEAE_00335 or BJKHBEAE_00478 or BJKHBEAE_01463 or BJKHBEAE_02650 | -
murein L,D-carboxypeptidase (murein4p3p) (periplasm) | H2O + two linked disacharide tetrapeptide and tripeptide murein units (uncrosslinked, middle of chain) <=> D-Alanine + two linked disacharide tripeptide murein units (uncrosslinked, middle of chain) | cytosol | 3.4.17.13 | BJKHBEAE_00335 or BJKHBEAE_00478 or BJKHBEAE_01463 or BJKHBEAE_02650 | -
murein L,D-carboxypeptidase (murein5px3p) (periplasm) | H2O + two disacharide linked murein units, pentapeptide corsslinked tripeptide (A2pm->A2pm) (middle of chain) => Ala-Ala + two disacharide linked murein units, tripeptide crosslinked tripeptide (A2pm->A2pm) (middle of chain) | cytosol | 3.4.17.13 | BJKHBEAE_00335 or BJKHBEAE_00478 or BJKHBEAE_01463 or BJKHBEAE_02650 | -
chitobiose N-acetylglucosaminohydrolase | H2O + Chitobiose => 2 N-Acetyl-beta-D-glucosamine | cytosol | 3.2.1.52 | BJKHBEAE_01380 | -
beta-D-Galactosyl-1,4-beta-D-glucosylceramide N-acetylhexosaminohydrolase | H2O + GA2 => LacCer + N-Acetyl-beta-D-galactosamine | cytosol | 3.2.1.52 | BJKHBEAE_01380 | -
Trihexosylceramide N-acetylhexosaminohydrolase | H2O + Globoside => Trihexosylceramide + N-Acetyl-beta-D-galactosamine | cytosol | 3.2.1.52 | BJKHBEAE_01380 | -
N-Acetyl-D-galactosaminyl-(N-acetylneuraminyl)-D-galactosyl-D- glucosylceramide N-acetylhexosaminohydrolase | H2O + GM2 => GM3 + N-Acetyl-beta-D-galactosamine | cytosol | 3.2.1.52 | BJKHBEAE_01380 | -
N-acetylmuramate 6-phosphate hydro-lyase (N-acetyl-D-glucosamine 6-phosphate forming) | H2O + 2-acetamido-3-O-[(1R)-1-carboxylatoethyl]-2-deoxy-6-O-phosphonato-beta-D-glucopyranose => D-Lactate + N-Acetyl-D-glucosamine 6-phosphate | cytosol | 4.2.1.126 | BJKHBEAE_01279 | -